A KEGG organism pathway
Organism: Niallia sp. Kr1 (Prokaryotes > Bacteria > Bacilli > Niallia)
Derived from the reference map by orthology, which does not show that the pathway is active here.
Only part of this genome's gene assignments is listed here.

Reaction sequence 1 (genes listed for only part of it):
(1) Oxaloacetate + Acetyl-CoA => Citrate. Citrate + CoA <=> Acetyl-CoA + H2O + Oxaloacetate (R00351, EC 2.3.3.5). Catalysed by 2-methylcitrate synthase: citZ (Q5760_19880).
(2) Citrate => Isocitrate. Reaction R01325 then R01900 or R01324.
(3) Isocitrate => 2-Oxoglutarate. Isocitrate + NADP+ <=> Oxalosuccinate + NADPH + H+ (R01899, EC 1.1.1.42). Catalysed by isocitrate dehydrogenase: icd (Q5760_19875). Then: Oxalosuccinate <=> 2-Oxoglutarate + CO2 (R00268, EC 1.1.1.42). Catalysed by isocitrate dehydrogenase: icd. Alternatively: Isocitrate + NADP+ <=> 2-Oxoglutarate + CO2 + NADPH + H+ (R00267, EC 1.1.1.42). Catalysed by isocitrate dehydrogenase: icd.

Further reactions:
2-Oxoglutarate => Succinyl-CoA. 2 Reduced ferredoxin + Succinyl-CoA + CO2 + 2 H+ <=> 2 Oxidized ferredoxin + 2-Oxoglutarate + CoA (R01197, EC 1.2.7.11, 1.2.7.3). Catalysed by 2-oxoglutarate/2-oxoacid ferredoxin oxidoreductase subunit beta: Q5760_15745.
2-Oxoglutarate => Succinyl-CoA. 2-Oxoglutarate + CoA + NAD+ <=> Succinyl-CoA + CO2 + NADH + H+ (R08549, EC 1.2.1.105). Catalysed by dihydrolipoyl dehydrogenase: lpdA (Q5760_16875), lpdA (Q5760_18135).
2-Oxoadipate => Glutaryl-CoA. 2-Oxoadipate + CoA + NAD+ <=> Glutaryl-CoA + CO2 + NADH + H+ (R01933, EC 1.2.1.-). Catalysed by dihydrolipoyl dehydrogenase: lpdA.
Pyruvate => Acetyl-CoA. Pyruvate + CoA + NAD+ <=> Acetyl-CoA + CO2 + NADH + H+ (R00209, EC 1.2.1.104). Catalysed by pyruvate dehydrogenase E1 component subunit beta: Q5760_16885; dihydrolipoyl dehydrogenase: lpdA.
Pyruvate => Acetyl-CoA. 2 Reduced ferredoxin + Acetyl-CoA + CO2 + 2 H+ <=> 2 Oxidized ferredoxin + Pyruvate + CoA (R01196, EC 1.2.7.11). Catalysed by 2-oxoglutarate/2-oxoacid ferredoxin oxidoreductase subunit beta: Q5760_15745.
3-Methyl-2-oxobutanoic acid => 2-Methylpropanoyl-CoA. 3-Methyl-2-oxobutanoic acid + CoA + NAD+ <=> 2-Methylpropanoyl-CoA + CO2 + NADH + H+ (R01210, EC 1.2.1.25). Catalysed by 2-oxoisovalerate dehydrogenase E1 component subunit alpha: Q5760_18130; dihydrolipoyl dehydrogenase: lpdA.
(S)-3-Methyl-2-oxopentanoic acid => (S)-2-Methylbutanoyl-CoA. (S)-3-Methyl-2-oxopentanoic acid + CoA + NAD+ <=> (S)-2-Methylbutanoyl-CoA + CO2 + NADH + H+ (R03171, EC 1.2.1.25). Catalysed by 2-oxoisovalerate dehydrogenase E1 component subunit alpha: Q5760_18130; dihydrolipoyl dehydrogenase: lpdA.
4-Methyl-2-oxopentanoate => 3-Methylbutanoyl-CoA. 4-Methyl-2-oxopentanoate + CoA + NAD+ <=> 3-Methylbutanoyl-CoA + CO2 + NADH + H+ (R01651, EC 1.2.1.25). Catalysed by 2-oxoisovalerate dehydrogenase E1 component subunit alpha: Q5760_18130; dihydrolipoyl dehydrogenase: lpdA.

Name of this pathway: 2-Oxocarboxylic acid metabolism - Niallia sp. Kr1
KEGG pathway niak01210
Class: Pathway map

Modules complete in this genome:
Citrate cycle, first carbon oxidation, oxaloacetate => 2-oxoglutarate (M00010)
